Model Exported from COBRA Toolbox (maranasgroup/iPotri3463): Reactions with no subsystem (part 12 of 15)
Organism: an organism or community that the file does not name
2054 reactions and 3018 genes.

1502. D-glycerate 3-kinase (EC-2.7.1.31)
   ATP + D-glycerate -> H + ADP + 3-phospho-D-glycerate  (unknownCompartment1)
   Genes: COBRAProtein679 or COBRAProtein171 or COBRAProtein680

1503. phosphoglycerate mutase (2,3-diphosphoglycerate-dependent)
   protein-N-phosphohistidine + 2/3-phospho-D-glycerate -> 2 H + protein-L-histidine + 2,3-bisphosphoglycerate  (unknownCompartment1)
   Genes: COBRAProtein491 or COBRAProtein2983 or COBRAProtein1146 or COBRAProtein1081 or COBRAProtein1319 Closed in the default model.

1504. phosphoglycerate mutase (2,3-diphosphoglycerate-dependent)
   2 H + protein-L-histidine + 2,3-bisphosphoglycerate <-> protein-N-phosphohistidine + 2/3-phospho-D-glycerate  (unknownCompartment1)
   Genes: COBRAProtein491 or COBRAProtein2983 or COBRAProtein1146 or COBRAProtein1081 or COBRAProtein1319

1505. phosphoglycerate mutase (2,3-diphosphoglycerate-dependent)
   protein-N-phosphohistidine + 2-phospho-D-glycerate -> 2 H + protein-L-histidine + 2,3-bisphosphoglycerate  (unknownCompartment1)
   Genes: COBRAProtein491 or COBRAProtein2983 or COBRAProtein1146 or COBRAProtein1081 or COBRAProtein1319 Closed in the default model.

1506. 4-coumarate--CoA ligase (EC-6.2.1.12)
   CoA + ATP + 4-coumarate -> diphosphate + AMP + 4-coumaroyl-CoA  (unknownCompartment1)
   Genes: COBRAProtein1377 or COBRAProtein3300 or COBRAProtein3286 or COBRAProtein3195 or COBRAProtein3389 or COBRAProtein3301 or COBRAProtein830 or COBRAProtein2866 or COBRAProtein881 or COBRAProtein3303 or COBRAProtein2523 or COBRAProtein3432 or COBRAProtein3093 or COBRAProtein2522 or COBRAProtein803 or COBRAProtein1246 or COBRAProtein1378 or COBRAProtein3431 or COBRAProtein2889 or COBRAProtein1104 or COBRAProtein31 or COBRAProtein2520 or COBRAProtein1210 or COBRAProtein20 or COBRAProtein3302 or COBRAProtein1247 or COBRAProtein427

1507. shikimate O-hydroxycinnamoyltransferase (EC-2.3.1.133)
   4-coumaroyl-CoA + shikimate -> CoA + trans-5-O-(4-coumaroyl)shikimate  (unknownCompartment1)
   Genes: COBRAProtein800 or COBRAProtein2121 or COBRAProtein2955 or COBRAProtein2592 or COBRAProtein675 or COBRAProtein33 or COBRAProtein2591 or COBRAProtein676 or COBRAProtein3466 or COBRAProtein1664 or COBRAProtein1304 or COBRAProtein2442 or COBRAProtein1031

1508. p-coumaroyl ester 3'-hydroxylase (EC-1.14.13.36)
   NADPH + oxygen + H + trans-5-O-(4-coumaroyl)shikimate -> NADP + H2O + 5-O-caffeoylshikimate  (unknownCompartment1)
   Genes: COBRAProtein1170 or COBRAProtein1535 or COBRAProtein462

1509. caffeoyl-CoA:shikimate O-(hydroxycinnamoyl)transferase (EC-2.3.1)
   CoA + 5-O-caffeoylshikimate -> trans-caffeoyl-CoA + shikimate  (unknownCompartment1)
   Genes: COBRAProtein3402 or COBRAProtein287 or COBRAProtein1132

1510. hydroxycinnamoyl CoA quinate transferase (EC-2.3.1)
   CoA + trans-5-O-caffeoyl-D-quinate <-> trans-caffeoyl-CoA + L-quinate  (unknownCompartment1)
   Genes: COBRAProtein1030 or COBRAProtein33 or COBRAProtein677 or COBRAProtein1664 or COBRAProtein1304 or COBRAProtein1029 or COBRAProtein1031

1511. L-quinate transfer reaction
   L-quinate (quinate_c[c][L]) <-> L-quinate (quinate_g[g][L])  (unknownCompartment1)

1512. hydroxycinnamoyl CoA quinate transferase (EC-2.3.1)
   CoA + trans-5-O-caffeoyl-D-quinate <-> L-quinate + trans-caffeoyl-CoA  (unknownCompartment1)
   Genes: COBRAProtein1030 or COBRAProtein33 or COBRAProtein677 or COBRAProtein1664 or COBRAProtein1304 or COBRAProtein1029 or COBRAProtein1031

1513. L-quinate transfer reaction
   L-quinate (quinate_c[c][L]) <-> L-quinate (quinate_p[p][L])  (unknownCompartment1)

1514. hydroxycinnamoyl-CoA quinate hydroxycinnamoyltransferase (EC-2.3.1.133)
   L-quinate + 4-coumaroyl-CoA -> CoA + trans-5-O-(4-coumaroyl)-D-quinate  (unknownCompartment1)
   Genes: COBRAProtein1664 or COBRAProtein1304 or COBRAProtein1031 or COBRAProtein2472 or COBRAProtein3136 or COBRAProtein1054 or COBRAProtein2473 or COBRAProtein3205

1515. trans-5-O-(4-coumaroyl)-D-quinate,NADPH:oxygen oxidoreductase (3-hydroxylating) (EC-1.14.13.36)
   NADPH + oxygen + H + trans-5-O-(4-coumaroyl)-D-quinate -> NADP + H2O + trans-5-O-caffeoyl-D-quinate  (unknownCompartment1)
   Genes: COBRAProtein2886 or COBRAProtein1170 or COBRAProtein1535 or COBRAProtein462

1516. trans-5-O-caffeoyl-D-quinate transfer reaction
   trans-5-O-caffeoyl-D-quinate (caffeoylquinate_c[c][L]) <-> trans-5-O-caffeoyl-D-quinate (caffeoylquinate_m[m][L])  (unknownCompartment1)

1517. hydroxycinnamoyl CoA quinate transferase (EC-2.3.1)
   CoA + trans-5-O-caffeoyl-D-quinate <-> trans-caffeoyl-CoA + L-quinate  (unknownCompartment1)
   Genes: COBRAProtein1030 or COBRAProtein33 or COBRAProtein677 or COBRAProtein1664 or COBRAProtein1304 or COBRAProtein1029 or COBRAProtein1031

1518. trans-5-O-caffeoyl-D-quinate transfer reaction
   trans-5-O-caffeoyl-D-quinate (caffeoylquinate_c[c][L]) <-> trans-5-O-caffeoyl-D-quinate (caffeoylquinate_g[g][L])  (unknownCompartment1)

1519. shikimate kinase (EC-2.7.1.71)
   ATP + shikimate -> H + ADP + shikimate 3-phosphate  (unknownCompartment1)
   Genes: COBRAProtein1090 or COBRAProtein464 or COBRAProtein1534

1520. shikimate transfer reaction
   shikimate (shikimate_c[c][L]) <-> shikimate (shikimate_m[m][L])  (unknownCompartment1)

1521. shikimate O-hydroxycinnamoyltransferase (EC-2.3.1.133)
   4-coumaroyl-CoA + shikimate -> CoA + trans-5-O-(4-coumaroyl)shikimate  (unknownCompartment1)
   Genes: COBRAProtein800 or COBRAProtein2121 or COBRAProtein2955 or COBRAProtein2592 or COBRAProtein675 or COBRAProtein33 or COBRAProtein2591 or COBRAProtein676 or COBRAProtein3466 or COBRAProtein1664 or COBRAProtein1304 or COBRAProtein2442 or COBRAProtein1031

1522. p-coumaroyl ester 3'-hydroxylase (EC-1.14.13.36)
   H + NADPH + oxygen + trans-5-O-(4-coumaroyl)shikimate -> H2O + NADP + 5-O-caffeoylshikimate  (unknownCompartment1)
   Genes: COBRAProtein1170 or COBRAProtein1535 or COBRAProtein462

1523. caffeoyl-CoA:shikimate O-(hydroxycinnamoyl)transferase (EC-2.3.1)
   CoA + 5-O-caffeoylshikimate -> trans-caffeoyl-CoA + shikimate  (unknownCompartment1)
   Genes: COBRAProtein3402 or COBRAProtein287 or COBRAProtein1132

1524. shikimate kinase (EC-2.7.1.71)
   ATP + shikimate -> H + ADP + shikimate 3-phosphate  (unknownCompartment1)
   Genes: COBRAProtein1090 or COBRAProtein464 or COBRAProtein1534

1525. shikimate transfer reaction
   shikimate (shikimate_c[c][L]) <-> shikimate (shikimate_p[p][L])  (unknownCompartment1)

1526. shikimate kinase (EC-2.7.1.71)
   ATP + shikimate -> H + ADP + shikimate 3-phosphate  (unknownCompartment1)
   Genes: COBRAProtein1090 or COBRAProtein464 or COBRAProtein1534

1527. 4-coumaroyl-CoA transfer reaction
   4-coumaroyl-CoA (p_coumaroyl_coa_c[c][L]) <-> 4-coumaroyl-CoA (p_coumaroyl_coa_m[m][L])  (unknownCompartment1)

1528. 4-coumaroyl-CoA transfer reaction
   4-coumaroyl-CoA (p_coumaroyl_coa_c[c][L]) <-> 4-coumaroyl-CoA (p_coumaroyl_coa_g[g][L])  (unknownCompartment1)

1529. shikimate O-hydroxycinnamoyltransferase (EC-2.3.1.133)
   shikimate + 4-coumaroyl-CoA -> CoA + trans-5-O-(4-coumaroyl)shikimate  (unknownCompartment1)
   Genes: COBRAProtein800 or COBRAProtein2121 or COBRAProtein2955 or COBRAProtein2592 or COBRAProtein675 or COBRAProtein33 or COBRAProtein2591 or COBRAProtein676 or COBRAProtein3466 or COBRAProtein1664 or COBRAProtein1304 or COBRAProtein2442 or COBRAProtein1031

1530. p-coumaroyl ester 3'-hydroxylase (EC-1.14.13.36)
   NADPH + oxygen + H + trans-5-O-(4-coumaroyl)shikimate -> NADP + H2O + 5-O-caffeoylshikimate  (unknownCompartment1)
   Genes: COBRAProtein1170 or COBRAProtein1535 or COBRAProtein462

1531. caffeoyl-CoA:shikimate O-(hydroxycinnamoyl)transferase (EC-2.3.1)
   CoA + 5-O-caffeoylshikimate -> trans-caffeoyl-CoA + shikimate  (unknownCompartment1)
   Genes: COBRAProtein3402 or COBRAProtein287 or COBRAProtein1132

1532. 5′-nucleotidase
   H2O + AMP -> phosphate + adenosine  (unknownCompartment1)
   Genes: COBRAProtein1614 or COBRAProtein188 or COBRAProtein2020 or COBRAProtein2743 or COBRAProtein3201 or COBRAProtein666 or COBRAProtein1791 or COBRAProtein1596 or COBRAProtein1958 or COBRAProtein2168 or COBRAProtein2021 or COBRAProtein637

1533. adenosine deaminase (EC-3.5.4.4)
   H + H2O + adenosine <-> ammonium + inosine  (unknownCompartment1)
   Genes: COBRAProtein2183

1534. hydrogen peroxide transfer reaction
   hydrogen peroxide (hydrogen_peroxide_c[c][L]) <-> hydrogen peroxide (hydrogen_peroxide_p[p][L])  (unknownCompartment1)

1535. UDP phosphatase (EC-3.6.1.6)
   H2O + UDP -> H + phosphate + UMP  (unknownCompartment1)
   Genes: COBRAProtein2095 or COBRAProtein2487 or COBRAProtein1012 or COBRAProtein3453 or COBRAProtein2811 or COBRAProtein1687 or COBRAProtein1944 or COBRAProtein3263 or COBRAProtein2488 or COBRAProtein3262 or COBRAProtein3261

1536. GTP pyrophosphokinase (EC-2.7.6.5)
   ATP + GTP <-> AMP + pppGpp  (unknownCompartment1)
   Genes: COBRAProtein2516 or COBRAProtein686 or COBRAProtein164 or COBRAProtein1957 or COBRAProtein2677

1537. pppGpp transfer reaction
   pppGpp (gdp_tp_c[c][L]) <-> pppGpp (gdp_tp_p[p][L])  (unknownCompartment1)

1538. Chlorophyllide a oxygenase (EC-1.14.13.122)
   2 oxygen + 2 H + 2 NADPH + chlorophyllide a -> 3 H2O + 2 NADP + chlorophyllide b  (unknownCompartment1)
   Genes: COBRAProtein481 or COBRAProtein1155

1539. serine:glyoxylate aminotransferase (EC-2.6.1.45)
   glyoxylate + L-serine -> glycine + hydroxypyruvate  (unknownCompartment1)
   Genes: COBRAProtein225 or COBRAProtein1835

1540. protochlorophyllide oxidoreductase (EC-1.3.1.33)
   NADP + chlorophyllide a <-> H + NADPH + protochlorophyllide a  (unknownCompartment1)
   Genes: COBRAProtein353 or COBRAProtein2552 or COBRAProtein2260

1541. acyl-CoA hydrolase
   H2O + ()-7-epi-jasmonoyl-CoA -> H + CoA + ()-7-epi-jasmonate  (unknownCompartment1)
   Genes: COBRAProtein2990 or COBRAProtein541 or COBRAProtein2724 or COBRAProtein623 or COBRAProtein937 or COBRAProtein673 or COBRAProtein218 or COBRAProtein936 or COBRAProtein1829

1542. 7-iso-jasmonate transfer reaction
   ()-7-epi-jasmonate (cpd_731_c[c][L]) <-> ()-7-epi-jasmonate (cpd_731_x[x][L])  (unknownCompartment1)

1543. -
   ()-7-epi-jasmonate -> (-)-jasmonate  (unknownCompartment1)

1544. O-acetyl-L-serine transfer reaction
   O-acetyl-L-serine (acetylserine_c[c][L]) <-> O-acetyl-L-serine (acetylserine_er[er][L])  (unknownCompartment1)

1545. (S)-3-methyl-2-oxopentanoate dehydrogenase (acylating) (EC-1.2.1)
   CoA + NAD + (S)-3-methyl-2-oxopentanoate -> NADH + CO2 + 2-methylbutanoyl-CoA  (unknownCompartment1)
   Genes: COBRAProtein3364 or COBRAProtein1964 or COBRAProtein1802 or COBRAProtein1161 or COBRAProtein1067 or COBRAProtein1699 or COBRAProtein1801 Closed in the default model.

1546. citrate hydro-lyase (cis-aconitate-forming) (cis-aconitate-forming)
   citrate -> H2O + cis-aconitate  (unknownCompartment1)
   Genes: COBRAProtein616 or COBRAProtein615 or COBRAProtein2707 or COBRAProtein1113 or COBRAProtein2854 or COBRAProtein1520 Closed in the default model.

1547. cis-aconitate hydratase
   H2O + cis-aconitate -> D-threo-isocitrate  (unknownCompartment1)
   Genes: COBRAProtein616 or COBRAProtein615 or COBRAProtein2707 or COBRAProtein1113 or COBRAProtein2854 or COBRAProtein1520 Closed in the default model.

1548. diphosphate transfer reaction
   diphosphate (ppi_c[c][L]) <-> diphosphate (ppi_p[p][L])  (unknownCompartment1)

1549. ATP phosphohydrolase (EC-3.6.1.5)
   ATP + 2 H2O -> 2 H + 2 phosphate + AMP  (unknownCompartment1)
   Genes: COBRAProtein2095 or COBRAProtein2487 or COBRAProtein1012 or COBRAProtein3453 or COBRAProtein2811 or COBRAProtein1687 or COBRAProtein1944 or COBRAProtein3263 or COBRAProtein2488 or COBRAProtein3262 or COBRAProtein3261

1550. GDP-alpha-D-mannose transfer reaction
   GDP-alpha-D-mannose (gdp_mannose_c[c][L]) <-> GDP-alpha-D-mannose (gdp_mannose_g[g][L])  (unknownCompartment1)

1551. inorganic pyrophosphatase (EC-3.6.1.1)
   H2O + diphosphate -> H + 2 phosphate  (unknownCompartment1)
   Genes: COBRAProtein1025 or COBRAProtein2803 or COBRAProtein3212 or COBRAProtein789 or COBRAProtein2519 or COBRAProtein1602 or COBRAProtein559 or COBRAProtein1274 or COBRAProtein1495 or COBRAProtein2814 or COBRAProtein2177 or COBRAProtein2288 or COBRAProtein658 or COBRAProtein292 or COBRAProtein286 or COBRAProtein1868 or COBRAProtein3215 or COBRAProtein2660 or COBRAProtein992 or COBRAProtein2362 or COBRAProtein251 or COBRAProtein2028 or COBRAProtein1800 or COBRAProtein378 or COBRAProtein2451 or COBRAProtein54 or COBRAProtein1293 or COBRAProtein3156 or COBRAProtein1526 or COBRAProtein1023 or COBRAProtein1786

1552. (S)-3-methyl-2-oxopentanoate dehydrogenase (acylating) (EC-1.2.1)
   CoA + NAD + (S)-3-methyl-2-oxopentanoate -> CO2 + NADH + 2-methylbutanoyl-CoA  (unknownCompartment1)
   Genes: COBRAProtein3364 or COBRAProtein1964 or COBRAProtein1802 or COBRAProtein1161 or COBRAProtein1067 or COBRAProtein1699 or COBRAProtein1801 Closed in the default model.

1553. carboxynorspermidine transfer reaction
   carboxynorspermidine (cpd_9995_p[p][L]) <-> carboxynorspermidine (cpd_9995_m[m][L])  (unknownCompartment1)

1554. oxygen transfer reaction
   oxygen (oxygen_molecule_c[c][L]) <-> oxygen (oxygen_molecule_er[er][L])  (unknownCompartment1)

1555. UDP-2-acetamido-2,6--L-arabino-hexul-4-ose reductase
   NADP + UDP-N-acetyl-beta-L-pneumosamine -> NADPH + H + UDP-2-acetamido-2,6-dideoxy-beta-L-arabino-hex-4-ulose  (unknownCompartment1)
   Genes: COBRAProtein1240

1556. ribulose transfer reaction
   ribulose (ribuloses_c[c][L]) <-> ribulose (ribuloses_g[g][L])  (unknownCompartment1)

1557. 3,4-dihydroxypyridin transfer reaction
   3,4-dihydroxypyridin (dihydroxypiridin_cpd_c[c][L]) <-> 3,4-dihydroxypyridin (dihydroxypiridin_cpd_er[er][L])  (unknownCompartment1)

1558. -
   H + ammonia <-> ammonium  (unknownCompartment1)

1559. UDP kinase (EC-2.7.4.6)
   UDP + ATP -> ADP + UTP  (unknownCompartment1)
   Genes: COBRAProtein2853 or COBRAProtein85 or COBRAProtein84 or COBRAProtein2619 or COBRAProtein690 or COBRAProtein759 or COBRAProtein2403 or COBRAProtein526

1560. glucuronate-1-phosphate uridylyltransferase (EC-2.7.7.44)
   H + alpha-D-glucuronate 1-phosphate + UTP -> diphosphate + UDP-alpha-D-glucuronate  (unknownCompartment1)

1561. baicalein 7-O-glucuronosyltransferase
   UDP-alpha-D-glucuronate + wogonin -> H + UDP + wogonin 7-O-beta-D-glucuronate  (unknownCompartment1)

1562. wogonin-beta-D-glucuronidase (EC-3.2.1.167)
   H2O + wogonin 7-O-beta-D-glucuronate -> wogonin + D-glucopyranuronate  (unknownCompartment1)
   Genes: COBRAProtein3121 or COBRAProtein3214 or COBRAProtein2786 or COBRAProtein1272 or COBRAProtein2091 or COBRAProtein1459

1563. glucuronokinase (EC-2.7.1.43)
   ATP + D-glucopyranuronate -> H + ADP + alpha-D-glucuronate 1-phosphate  (unknownCompartment1)
   Genes: COBRAProtein306

1564. baicalein 7-O-glucuronosyltransferase
   UDP-alpha-D-glucuronate + baicalein -> H + UDP + baicalin  (unknownCompartment1)

1565. baicalin beta-D-glucuronidase (EC-3.2.1.167)
   H2O + baicalin -> D-glucopyranuronate + baicalein  (unknownCompartment1)
   Genes: COBRAProtein3121 or COBRAProtein3214 or COBRAProtein2786 or COBRAProtein1272 or COBRAProtein2091 or COBRAProtein1459

1566. CTP synthase (glutamine hydrolysing)
   ATP + ammonium + UTP -> 2 H + ADP + phosphate + CTP  (unknownCompartment1)
   Genes: COBRAProtein2105 or COBRAProtein71 or COBRAProtein773 or COBRAProtein2106 or COBRAProtein2674 or COBRAProtein1678

1567. UTP transfer reaction
   UTP (utp_c[c][L]) <-> UTP (utp_g[g][L])  (unknownCompartment1)

1568. UTP phosphatase (EC-3.6.1.15)
   H2O + UTP -> H + UDP + phosphate  (unknownCompartment1)
   Genes: COBRAProtein984 or COBRAProtein2095 or COBRAProtein2487 or COBRAProtein1012 or COBRAProtein3453 or COBRAProtein3261 or COBRAProtein2811 or COBRAProtein1687 or COBRAProtein1944 or COBRAProtein3263 or COBRAProtein2488 or COBRAProtein3262 or COBRAProtein1109

1569. AT2G43090.1 (EC-4.2.1.33)
   (2R,3S)-3-isopropylmalate -> (2S)-2-isopropylmalate  (unknownCompartment1)
   Genes: COBRAProtein728 or COBRAProtein1765 or COBRAProtein2004 Closed in the default model.

1570. benzaldehyde oxidase (EC-1.2.3.9)
   oxygen + H2O + benzaldehyde -> H + hydrogen peroxide + benzoate  (unknownCompartment1)
   Genes: COBRAProtein1936 or COBRAProtein1937

1571. -
   hydrogencarbonate <-> H + carbonate  (unknownCompartment1)

1572. carbonate transfer reaction
   carbonate (co3_c[c][L]) <-> carbonate (co3_g[g][L])  (unknownCompartment1)

1573. ammonia transfer reaction
   ammonia (ammonia_c[c][L]) <-> ammonia (ammonia_x[x][L])  (unknownCompartment1)

1574. Fe3 transfer (extracellular to cytosol)
   Fe3 (fe3_e[e][L]) <-> Fe3 (fe3_c[c][L])  (unknownCompartment1)

1575. Fe3 transfer reaction
   Fe3 (fe3_c[c][L]) <-> Fe3 (fe3_p[p][L])  (unknownCompartment1)

1576. Fe2 transfer (extracellular to cytosol)
   Fe2 (fe2_e[e][L]) <-> Fe2 (fe2_c[c][L])  (unknownCompartment1)

1577. -
   2 oxygen + 2 Fe2 -> 2 superoxide + 2 Fe3  (unknownCompartment1)

1578. superoxide transfer reaction
   superoxide (super_oxide_c[c][L]) <-> superoxide (super_oxide_p[p][L])  (unknownCompartment1)

1579. superoxide dismutase (EC-1.15.1.1)
   2 H + 2 superoxide -> oxygen + hydrogen peroxide  (unknownCompartment1)
   Genes: COBRAProtein2492 or COBRAProtein2421 or COBRAProtein3271 or COBRAProtein2465 or COBRAProtein2837 or COBRAProtein1806 or COBRAProtein1002 or COBRAProtein1952 or COBRAProtein3294 or COBRAProtein1042 or COBRAProtein1096 or COBRAProtein2518

1580. iron regulated transporter transporter
   2 Fe2 (fe2_c[c][L]) <-> 2 Fe2 (fe2_p[p][L])  (unknownCompartment1)
   Genes: COBRAProtein2425 or COBRAProtein2068 or COBRAProtein2841 or COBRAProtein2065

1581. ferroxidase (EC-1.16.3.1)
   oxygen + 4 H + 4 Fe2 -> 2 H2O + 4 Fe3  (unknownCompartment1)
   Genes: COBRAProtein2115 or COBRAProtein1670 or COBRAProtein2973 or COBRAProtein2573 or COBRAProtein1312 or COBRAProtein2974

1582. CMP phosphatase (EC-3.1.3.91,EC-3.1.3.5)
   H2O + CMP -> phosphate + cytidine  (unknownCompartment1)
   Genes: COBRAProtein1614 or COBRAProtein188 or COBRAProtein2020 or COBRAProtein2743 or COBRAProtein3201 or COBRAProtein666 or COBRAProtein1791 or COBRAProtein1596 or COBRAProtein1958 or COBRAProtein2168 or COBRAProtein2021 or COBRAProtein637

1583. cytidine kinase
   ATP + cytidine -> H + ADP + CMP  (unknownCompartment1)

1584. 3.1.3.2: acid phosphatase
   NADP + H2O -> phosphate + NAD  (unknownCompartment1)
   Genes: COBRAProtein1198 or COBRAProtein655 or COBRAProtein958 or COBRAProtein182 or COBRAProtein789 or COBRAProtein2772 or COBRAProtein2981 or COBRAProtein2005 or COBRAProtein1913 or COBRAProtein2366 or COBRAProtein624 or COBRAProtein2033 or COBRAProtein1318 or COBRAProtein2329 or COBRAProtein369 or COBRAProtein3217 or COBRAProtein1037 or COBRAProtein1597 or COBRAProtein2461 or COBRAProtein634 or COBRAProtein1276 or COBRAProtein3015 or COBRAProtein2271 or COBRAProtein2771 or COBRAProtein1364 or COBRAProtein1744 or COBRAProtein54 or COBRAProtein3369 or COBRAProtein957 or COBRAProtein560 or COBRAProtein1287 or COBRAProtein1010 or COBRAProtein1397 or COBRAProtein1297 or COBRAProtein1745 or COBRAProtein3123 or COBRAProtein441 or COBRAProtein2124

1585. acyl-CoA thioesterase (EC-3.1.2.20)
   H2O + an acyl-CoA -> H + CoA + a carboxylate  (unknownCompartment1)
   Genes: COBRAProtein2990 or COBRAProtein541 or COBRAProtein936 or COBRAProtein2724 or COBRAProtein623 or COBRAProtein673 or COBRAProtein218 or COBRAProtein937 or COBRAProtein2647 or COBRAProtein1829

1586. CO2 transfer reaction
   CO2 (carbon_dioxide_c[c][L]) <-> CO2 (carbon_dioxide_er[er][L])  (unknownCompartment1)

1587. coenzyme A transfer reaction
   CoA (co_a_c[c][L]) <-> CoA (co_a_er[er][L])  (unknownCompartment1)

1588. diphosphate transfer reaction
   diphosphate (ppi_c[c][L]) <-> diphosphate (ppi_m[m][L])  (unknownCompartment1)

1589. isopropylmalate dehydrogenase (EC-1.1.1.85)
   NAD + (2R,3S)-3-isopropylmalate -> NADH + CO2 + 4-methyl-2-oxopentanoate  (unknownCompartment1)
   Genes: COBRAProtein177

1590. H transfer reaction
   H (proton_c[c][L]) <-> H (proton_x[x][L])  (unknownCompartment1)

1591. tartronate semialdehyde reductase (EC-1.1.1)
   NAD + D-glycerate <-> H + NADH + tartronate semialdehyde  (unknownCompartment1)
   Genes: COBRAProtein199 or COBRAProtein3188

1592. (S)-3-methyl-2-oxopentanoate dehydrogenase (acylating) (EC-1.2.1)
   CoA + NAD + (S)-3-methyl-2-oxopentanoate -> CO2 + NADH + 2-methylbutanoyl-CoA  (unknownCompartment1)
   Genes: COBRAProtein3364 or COBRAProtein1964 or COBRAProtein1802 or COBRAProtein1161 or COBRAProtein1067 or COBRAProtein1699 or COBRAProtein1801 Closed in the default model.

1593. a protein-3-O-(beta-D-galactosyl-(1-gt4)-beta-D-xylosyl)-L-serine transfer reaction
   a protein-3-O-(beta-D-galactosyl-(1-gt4)-beta-D-xylosyl)-L-serine (cpd_8202_c[c][L]) <-> a protein-3-O-(beta-D-galactosyl-(1-gt4)-beta-D-xylosyl)-L-serine (cpd_8202_g[g][L])  (unknownCompartment1)

1594. deoxyuridine triphosphatase (EC-3.6.1.23,EC-3.6.1.9)
   H2O + dUTP -> H + diphosphate + dUMP  (unknownCompartment1)
   Genes: COBRAProtein638 or COBRAProtein2732 or COBRAProtein3169 or COBRAProtein2731 or COBRAProtein1362 or COBRAProtein55 or COBRAProtein2733 or COBRAProtein788 or COBRAProtein2734

1595. 5′-nucleotidase
   H2O + AMP -> phosphate + adenosine  (unknownCompartment1)
   Genes: COBRAProtein1614 or COBRAProtein188 or COBRAProtein2020 or COBRAProtein2743 or COBRAProtein3201 or COBRAProtein666 or COBRAProtein1791 or COBRAProtein1596 or COBRAProtein1958 or COBRAProtein2168 or COBRAProtein2021 or COBRAProtein637

1596. adenosine kinase (EC-2.7.1.20)
   ATP + adenosine -> H + ADP + AMP  (unknownCompartment1)
   Genes: COBRAProtein1638 or COBRAProtein446 or COBRAProtein2150

1597. UDP-beta-L-arabinopyranose transfer reaction
   UDP-beta-L-arabinopyranose (cpd_12513_c[c][L]) -> UDP-beta-L-arabinopyranose (cpd_12513_g[g][L])  (unknownCompartment1) Closed in the default model.

1598. acyl-CoA thioesterase (EC-3.1.2.20)
   H2O + an acyl-CoA -> H + CoA + a carboxylate  (unknownCompartment1)
   Genes: COBRAProtein2990 or COBRAProtein541 or COBRAProtein936 or COBRAProtein2724 or COBRAProtein623 or COBRAProtein673 or COBRAProtein218 or COBRAProtein937 or COBRAProtein2647 or COBRAProtein1829

1599. NAD diphosphatase
   H2O + CoA <-> 2 H + adenosine 3,5-bisphosphate + 4-phosphopantetheine  (unknownCompartment1)
   Genes: COBRAProtein859 or COBRAProtein2223 or COBRAProtein858 or COBRAProtein857 or COBRAProtein856 or COBRAProtein2969

1600. adenosine-3'(2'),5'-bisphosphate nucleotidase (EC-3.1.3.7)
   H2O + adenosine 3,5-bisphosphate -> phosphate + AMP  (unknownCompartment1)
   Genes: COBRAProtein1066 or COBRAProtein845 or COBRAProtein1564 or COBRAProtein2265 or COBRAProtein2206 or COBRAProtein2264 or COBRAProtein340 or COBRAProtein354 or COBRAProtein851

1601. phosphopantetheine adenylyltransferase (EC-2.7.7.3)
   H + ATP + 4-phosphopantetheine -> diphosphate + 3-dephospho-CoA  (unknownCompartment1)

1602. dephospho-CoA kinase (EC-2.7.1.24)
   ATP + 3-dephospho-CoA -> CoA + H + ADP  (unknownCompartment1)
   Genes: COBRAProtein1654 or COBRAProtein2131

1603. catalase (EC-1.11.1.6,EC-1.11.1.21)
   2 hydrogen peroxide -> 2 H2O + oxygen  (unknownCompartment1)
   Genes: COBRAProtein426 or COBRAProtein1212 or COBRAProtein1106

1604. UDP kinase (EC-2.7.4.6)
   ATP + UDP -> ADP + UTP  (unknownCompartment1)
   Genes: COBRAProtein2853 or COBRAProtein85 or COBRAProtein84 or COBRAProtein2619 or COBRAProtein690 or COBRAProtein759 or COBRAProtein2403 or COBRAProtein526

1605. CTP synthase (glutamine hydrolysing)
   ATP + ammonium + UTP -> 2 H + ADP + phosphate + CTP  (unknownCompartment1)
   Genes: COBRAProtein2105 or COBRAProtein71 or COBRAProtein773 or COBRAProtein2106 or COBRAProtein2674 or COBRAProtein1678

1606. UTP transfer reaction
   UTP (utp_c[c][L]) <-> UTP (utp_er[er][L])  (unknownCompartment1)

1607. UTP phosphohydrolase (EC-3.6.1.5)
   2 H2O + UTP -> 2 H + 2 phosphate + UMP  (unknownCompartment1)
   Genes: COBRAProtein2095 or COBRAProtein2487 or COBRAProtein1012 or COBRAProtein3453 or COBRAProtein2811 or COBRAProtein1687 or COBRAProtein1944 or COBRAProtein3263 or COBRAProtein2488 or COBRAProtein3262 or COBRAProtein3261

1608. glucuronate-1-phosphate uridylyltransferase (EC-2.7.7.44)
   H + alpha-D-glucuronate 1-phosphate + UTP -> UDP-alpha-D-glucuronate + diphosphate  (unknownCompartment1)

1609. baicalein 7-O-glucuronosyltransferase
   UDP-alpha-D-glucuronate + baicalein -> H + UDP + baicalin  (unknownCompartment1)

1610. baicalin beta-D-glucuronidase (EC-3.2.1.167)
   H2O + baicalin -> baicalein + D-glucopyranuronate  (unknownCompartment1)
   Genes: COBRAProtein3121 or COBRAProtein3214 or COBRAProtein2786 or COBRAProtein1272 or COBRAProtein2091 or COBRAProtein1459

1611. glucuronokinase (EC-2.7.1.43)
   ATP + D-glucopyranuronate -> H + ADP + alpha-D-glucuronate 1-phosphate  (unknownCompartment1)
   Genes: COBRAProtein306

1612. baicalein 7-O-glucuronosyltransferase
   UDP-alpha-D-glucuronate + wogonin -> H + UDP + wogonin 7-O-beta-D-glucuronate  (unknownCompartment1)

1613. wogonin-beta-D-glucuronidase (EC-3.2.1.167)
   H2O + wogonin 7-O-beta-D-glucuronate -> D-glucopyranuronate + wogonin  (unknownCompartment1)
   Genes: COBRAProtein3121 or COBRAProtein3214 or COBRAProtein2786 or COBRAProtein1272 or COBRAProtein2091 or COBRAProtein1459

1614. CTP synthase (glutamine hydrolysing)
   ATP + ammonium + UTP -> 2 H + phosphate + ADP + CTP  (unknownCompartment1)
   Genes: COBRAProtein2105 or COBRAProtein71 or COBRAProtein773 or COBRAProtein2106 or COBRAProtein2674 or COBRAProtein1678

1615. UTP transfer reaction
   UTP (utp_c[c][L]) <-> UTP (utp_x[x][L])  (unknownCompartment1)

1616. CTP synthase (glutamine hydrolysing)
   ATP + ammonium + UTP -> 2 H + ADP + phosphate + CTP  (unknownCompartment1)
   Genes: COBRAProtein2105 or COBRAProtein71 or COBRAProtein773 or COBRAProtein2106 or COBRAProtein2674 or COBRAProtein1678

1617. UTP:glucose-1-phosphate uridylyltransferase (EC-2.7.7.64,EC-2.7.7.9)
   H + alpha-D-glucopyranose 1-phosphate + UTP -> diphosphate + UDP-alpha-D-glucose  (unknownCompartment1)
   Genes: COBRAProtein155 or COBRAProtein1160 or COBRAProtein872 or COBRAProtein3098 or COBRAProtein2501 or COBRAProtein698 or COBRAProtein475 or COBRAProtein871 or COBRAProtein2117

1618. sulfite transfer reaction
   sulfite (so3_c[c][L]) <-> sulfite (so3_x[x][L])  (unknownCompartment1)

1619. sulfite oxidase (EC-1.8.3.1)
   H2O + oxygen + sulfite -> hydrogen peroxide + sulfate  (unknownCompartment1)
   Genes: COBRAProtein293

1620. Sulfate-transporting ATPase (EC-3.6.3.25)
   H2O + ATP + sulfate -> H + ADP + phosphate + sulfate  (unknownCompartment1)
   Genes: COBRAProtein3311 or COBRAProtein799 or COBRAProtein2239 or COBRAProtein2153 or COBRAProtein794 or COBRAProtein2794 or COBRAProtein1263 or COBRAProtein2766 or COBRAProtein3367 or COBRAProtein669 or COBRAProtein2692 or COBRAProtein2446 or COBRAProtein3103 or COBRAProtein1695 or COBRAProtein2047 or COBRAProtein169 or COBRAProtein2383 or COBRAProtein180 or COBRAProtein3452 or COBRAProtein3237 or COBRAProtein1063 or COBRAProtein600 or COBRAProtein2907 or COBRAProtein2253 or COBRAProtein2537 or COBRAProtein1000 or COBRAProtein771 or COBRAProtein784

1621. adenylylsulfate:phosophate adenylyltransferase (EC-2.7.7.5)
   H + ADP + sulfate <-> phosphate + adenosine 5-phosphosulfate  (unknownCompartment1)
   Genes: COBRAProtein701

1622. adenylylsulfate sulfohydrolase (EC-3.6.2.1)
   H2O + adenosine 5-phosphosulfate -> 2 H + sulfate + AMP  (unknownCompartment1)
   Genes: COBRAProtein2966 or COBRAProtein2581 or COBRAProtein2884 or COBRAProtein628 or COBRAProtein2847 or COBRAProtein3330

1623. dihydrofolate reductase (EC-1.5.1.3)
   NADPH + H + a 7,8-dihydrofolate -> NADP + a tetrahydrofolate  (unknownCompartment1)
   Genes: COBRAProtein1194 or COBRAProtein1195 or COBRAProtein1910 or COBRAProtein954 or COBRAProtein1241

1624. NAD kinase (EC-2.7.1.23)
   NAD + ATP -> H + NADP + ADP  (unknownCompartment1)
   Genes: COBRAProtein229 or COBRAProtein1840 or COBRAProtein3399 or COBRAProtein2249 or COBRAProtein3400 or COBRAProtein476 or COBRAProtein1159

1625. adenylate cyclase (EC-4.6.1.1)
   ATP <-> diphosphate + cyclic-AMP  (unknownCompartment1)
   Genes: COBRAProtein70

1626. cyclic-AMP transfer reaction
   cyclic-AMP (camp_c[c][L]) <-> cyclic-AMP (camp_x[x][L])  (unknownCompartment1)

1627. -
   hydrogencarbonate <-> H + carbonate  (unknownCompartment1)

1628. 2-(-methylthio)alkylmalate dehydratase
   2-(4-methylthio)butylmalate <-> H2O + 2-(2-methylthio)butylmaleate  (unknownCompartment1)
   Genes: COBRAProtein1765 and COBRAProtein2004

1629. 2-(-methylthio)alkylmalate dehydratase
   H2O + 2-(2-methylthio)butylmaleate -> 3-(4-methylthio)butylmalate  (unknownCompartment1)
   Genes: COBRAProtein1765 and COBRAProtein2004

1630. pyrazole transfer reaction
   pyrazole (pyrazole_c[c][L]) <-> pyrazole (pyrazole_p[p][L])  (unknownCompartment1)

1631. 2-(6'-methylthio)hexylmalate isomerase (|EC-4.2.1.bn|)
   2-(6-methylthio)hexylmalate -> 3-(6-methylthio)hexylmalate  (unknownCompartment1)
   Genes: COBRAProtein1765 and COBRAProtein2004

1632. UDP-xylose 4-epimerase (EC-5.1.3.5)
   UDP-beta-L-arabinopyranose <-> UDP-alpha-D-xylose  (unknownCompartment1)
   Genes: COBRAProtein2881 or COBRAProtein2294 or COBRAProtein399 or COBRAProtein1238

1633. UDP-alpha-D-xylose transfer reaction
   UDP-alpha-D-xylose (udp_d_xylose_c[c][L]) <-> UDP-alpha-D-xylose (udp_d_xylose_g[g][L])  (unknownCompartment1)

1634. UDP-xylose 4-epimerase (EC-5.1.3.5)
   UDP-alpha-D-xylose -> UDP-beta-L-arabinopyranose  (unknownCompartment1)
   Genes: COBRAProtein2881 or COBRAProtein2294 or COBRAProtein399 or COBRAProtein1238

1635. a carboxy-adenylated-ThiS sulfur-carrier protein transfer reaction
   a carboxy-adenylated-ThiS sulfur-carrier protein (adenylated_this_proteins_c[c][L]) <-> a carboxy-adenylated-ThiS sulfur-carrier protein (adenylated_this_proteins_x[x][L])  (unknownCompartment1)

1636. an oleoyl-acp transfer reaction
   an oleoyl-acp (oleoyl_acps_c[c][L]) <-> an oleoyl-acp (oleoyl_acps_p[p][L])  (unknownCompartment1)

1637. Oleoyl-acyl-carrier-protein hydrolase (EC-3.1.2.14)
   H2O + an oleoyl-acp -> 2 H + oleate + a holo-acyl-carrier protein  (unknownCompartment1)
   Genes: COBRAProtein172 or COBRAProtein1369 or COBRAProtein1726 or COBRAProtein1368 or COBRAProtein2375 or COBRAProtein2050 or COBRAProtein173 or COBRAProtein626 or COBRAProtein2832 or COBRAProtein2414 or COBRAProtein3177 or COBRAProtein3398

1638. an acyl-CoA transfer reaction
   an acyl-CoA (acyl_coa_c[c][L]) <-> an acyl-CoA (acyl_coa_p[p][L])  (unknownCompartment1)

1639. acyl-CoA thioesterase (EC-3.1.2.20)
   H2O + an acyl-CoA -> CoA + H + a carboxylate  (unknownCompartment1)
   Genes: COBRAProtein2990 or COBRAProtein541 or COBRAProtein936 or COBRAProtein2724 or COBRAProtein623 or COBRAProtein673 or COBRAProtein218 or COBRAProtein937 or COBRAProtein2647 or COBRAProtein1829

1640. acylphosphatase (EC-3.6.1.7)
   H2O + an acyl phosphate <-> H + phosphate + a carboxylate  (unknownCompartment1)
   Genes: COBRAProtein54 or COBRAProtein789

1641. Butyrate--CoA ligase (EC-6.2.1.2)
   CoA + ATP + a carboxylate -> diphosphate + AMP + an acyl-CoA  (unknownCompartment1)
   Genes: COBRAProtein1505 or COBRAProtein1706 or COBRAProtein1517 or COBRAProtein1518 or COBRAProtein1110 or COBRAProtein648 or COBRAProtein2071

1642. catalase (EC-1.11.1.6,EC-1.11.1.21)
   2 hydrogen peroxide -> oxygen + 2 H2O  (unknownCompartment1)
   Genes: COBRAProtein426 or COBRAProtein1212 or COBRAProtein1106

1643. 2-(6'-methylthio)hexylmalate isomerase (|EC-4.2.1.bn|)
   2-(6-methylthio)hexylmalate -> 3-(6-methylthio)hexylmalate  (unknownCompartment1)
   Genes: COBRAProtein1765 and COBRAProtein2004

1644. 2-(-methylthio)alkylmalate dehydratase
   H2O + 2-(2-methylthio)hexylmaleate <-> 3-(6-methylthio)hexylmalate  (unknownCompartment1)
   Genes: COBRAProtein1765 and COBRAProtein2004

1645. hypoxanthine hydroxylase (EC-1.17.1.4)
   H2O + NAD + hypoxanthine -> H + NADH + xanthine  (unknownCompartment1)

1646. dihydroxyacetone transfer reaction
   dihydroxyacetone (dihydroxyacetone_c[c][L]) <-> dihydroxyacetone (dihydroxyacetone_m[m][L])  (unknownCompartment1)

1647. linolenic acid transfer reaction
   alpha-linolenate (linolenic_acid_c[c][L]) <-> alpha-linolenate (linolenic_acid_er[er][L])  (unknownCompartment1)

1648. linolenic acid transfer reaction
   alpha-linolenate (linolenic_acid_c[c][L]) <-> alpha-linolenate (linolenic_acid_p[p][L])  (unknownCompartment1)

1649. linolenate 13S-lipoxygenase (EC-1.13.11.12)
   oxygen + alpha-linolenate -> 13(S)-HPOTE  (unknownCompartment1)
   Genes: COBRAProtein15 or COBRAProtein16 or COBRAProtein3007 or COBRAProtein17 or COBRAProtein1767 or COBRAProtein205 or COBRAProtein163 or COBRAProtein1819 or COBRAProtein688 or COBRAProtein1999 or COBRAProtein14

1650. allene oxide synthase (EC-4.2.1.92)
   13(S)-HPOTE -> H2O + (9Z,13S,15Z)-12,13-epoxyoctadeca-9,11,15-trienoate  (unknownCompartment1)
   Genes: COBRAProtein518 or COBRAProtein2609

1651. allene oxide cyclase (EC-5.3.99.6)
   (9Z,13S,15Z)-12,13-epoxyoctadeca-9,11,15-trienoate -> 12-oxo-cis-10,15-phytodienoate  (unknownCompartment1)
   Genes: COBRAProtein909 or COBRAProtein1717 or COBRAProtein3059

1652. 12-oxophytodienoate reductase (EC-1.3.1.42)
   H + NADPH + 12-oxo-cis-10,15-phytodienoate -> NADP + 3-oxo-2-(cis-2-pentenyl)-cyclopentane-1-octanoate  (unknownCompartment1)
   Genes: COBRAProtein2527 or COBRAProtein2526 or COBRAProtein1354 or COBRAProtein3167 or COBRAProtein2528 or COBRAProtein641 or COBRAProtein642 or COBRAProtein998 or COBRAProtein2529

1653. 3-oxo-2-(2'-Z-pentenyl)cyclopentane-1-octanoate CoA ligase (EC-6.2.1)
   CoA + ATP + 3-oxo-2-(cis-2-pentenyl)-cyclopentane-1-octanoate -> diphosphate + AMP + 3-oxo-2-(cis-2-pentenyl)-cyclopentane-1-octanoyl-CoA  (unknownCompartment1)
   Genes: COBRAProtein2405 or COBRAProtein300 or COBRAProtein1209 or COBRAProtein2825 or COBRAProtein1626 or COBRAProtein3060 or COBRAProtein2937 or COBRAProtein2157 or COBRAProtein724 or COBRAProtein3002 or COBRAProtein908 or COBRAProtein3003 or COBRAProtein2406 or COBRAProtein1998 or COBRAProtein2407

1654. fatty-acyl coenzyme A oxidase (EC-1.3.3.6)
   oxygen + 3-oxo-2-(cis-2-pentenyl)-cyclopentane-1-octanoyl-CoA -> hydrogen peroxide + 3-oxo-2-(cis-2-pentenyl)-cyclopentane-1-(E-octa-2-enoyl)-CoA  (unknownCompartment1)
   Genes: COBRAProtein150 or COBRAProtein704

1655. OPC8-trans-2-enoyl-CoA hydratase (EC-4.2.1.17)
   H2O + 3-oxo-2-(cis-2-pentenyl)-cyclopentane-1-(E-octa-2-enoyl)-CoA -> 3-oxo-2-(cis-2-pentenyl)-cyclopentane-1-(3R-hydroxyoctanoyl)-CoA  (unknownCompartment1)
   Genes: COBRAProtein3185

1656. butanal reductase (EC-1.1.1)
   NADP + butan-1-ol -> NADPH + H + butan-1-al  (unknownCompartment1)
   Genes: COBRAProtein2942 or COBRAProtein1299 or COBRAProtein121 or COBRAProtein2943 or COBRAProtein2457 or COBRAProtein2025 or COBRAProtein3267 or COBRAProtein1750 or COBRAProtein1300 or COBRAProtein3252 or COBRAProtein2419 or COBRAProtein1749 or COBRAProtein2835 or COBRAProtein2482 or COBRAProtein866 or COBRAProtein2494 or COBRAProtein2029 or COBRAProtein3268 or COBRAProtein2495 or COBRAProtein3024 or COBRAProtein2481 Closed in the default model.

1657. adenylate kinase (EC-2.7.4.3)
   ATP + AMP -> 2 ADP  (unknownCompartment1)
   Genes: COBRAProtein2530 or COBRAProtein298 or COBRAProtein1645 or COBRAProtein1430 or COBRAProtein2141 or COBRAProtein1398 or COBRAProtein2409 or COBRAProtein2408 or COBRAProtein2418 or COBRAProtein3308 or COBRAProtein2826 or COBRAProtein2827 or COBRAProtein3429 or COBRAProtein3211

1658. Cu() exporting ATPase (EC-3.6.3.54)
   H2O + ATP + Cu -> H + ADP + phosphate + Cu  (unknownCompartment1)
   Genes: COBRAProtein1337 or COBRAProtein153 or COBRAProtein700 or COBRAProtein106 or COBRAProtein652 or COBRAProtein745 or COBRAProtein195